superpathway of chorismate metabolism in Sphingomonas psychrotolerans
Subsystem of 1327635.0 (lanl/friendlyNets), a genome-scale metabolic model of Sphingomonas psychrotolerans. It holds 7 reactions and 3 genes.
The model file names no subsystems; reactions are grouped by the subsystem or pathway that their identifiers have in BiGG, VMH, KEGG or MetaCyc, so a group may be only a fragment of its pathway.

1. 5-demethylubiquinone-8 methyltransferase, EC 2.1.1.64
   2-Octaprenyl-3-methyl-5-hydroxy-6-methoxy-1,4-benzoquinol + S-Adenosyl-L-methionine <=> S-Adenosyl-homocysteine + H+ + Ubiquinol-8  (cytosol)
   Genes: WP_100282571.1

2. 2-Octaprenyl-6-methoxy-benzoquinol methylase, EC 2.1.1.201
   2-Octaprenyl-6-methoxy-1,4-benzoquinol + S-Adenosyl-L-methionine <=> 2-Octaprenyl3-methyl-6-methoxy- 1,4-benzoquinol + S-Adenosyl-homocysteine + H+  (cytosol)
   Genes: WP_100284107.1

3. 2-octaprenyl-3-methyl-6-methoxy-1,4-benzoquinol hydroxylase, EC 1.14.-.-, 1.14.99.60
   O2 + 2-Octaprenyl3-methyl-6-methoxy- 1,4-benzoquinol + A(H2) => H2O + 2-Octaprenyl-3-methyl-5-hydroxy-6-methoxy-1,4-benzoquinone + an oxidized electron carrier  (cytosol)

4. 5-demethylubiquinone-8 methyltransferase, EC 2.1.1.64
   S-Adenosyl-L-methionine + 2-Octaprenyl-3-methyl-5-hydroxy-6-methoxy-1,4-benzoquinone => S-Adenosyl-homocysteine + H+ + Ubiquinol-8  (cytosol)

5. GTP 7,8-8,9-dihydrolase, EC 3.5.4.16
   H2O + GTP => Formate + H+ + 7,8-Dihydroneopterin 3'-triphosphate  (cytosol)
   Genes: WP_100280558.1

6. 1,4-dihydroxy-2-naphthoate octaprenyltransferase, EC 2.5.1.74
   1-4-Dihydroxy-2-naphthoate + Farnesylfarnesylgeraniol => CO2 + PPi + 2-Demethylmenaquinol 8  (cytosol)

7. 2-OCTAPRENYL-6-METHOXYPHENOL-HYDROX-RXN, EC 1.14.13.-
   NADPH + O2 + H+ + 2-Octaprenyl-6-methoxyphenol => H2O + NADP + 2-Octaprenyl-6-methoxy-1,4-benzoquinol  (cytosol)